One subsystem of AGORA2 Streptococcus mutans TCI 249, a genome-scale metabolic model of Streptococcus mutans TCI 249, version 2.01: 5 reactions and 12 genes.

- 3,4-Dihydroxymandelaldehyde + proton + Nicotinamide adenine dinucleotide - reduced <-> 3,4-Dihydroxyphenylethyleneglycol + Nicotinamide adenine dinucleotide in the cytosol. 3, 4-Dihydroxyphenylethyleneglycol:NAD+ Oxidoreductase (EC 1.1.1.1), encoded by KAS_RS0100660 or KAS_RS0108270.
- Nicotinamide adenine dinucleotide + Prephenate -> 3-(4-hydroxyphenyl)pyruvate + Carbon dioxide + Nicotinamide adenine dinucleotide - reduced in the cytosol. prephenate dehydrogenase (EC 1.3.1.12), encoded by KAS_RS0103530 or WP_002271132.1.
- 2-Oxoglutarate + L-tyrosine <-> 3-(4-hydroxyphenyl)pyruvate + L-glutamate in the cytosol. Tyrosine Transaminase (EC 2.6.1.1, 2.6.1.5, 2.6.1.57, 2.6.1.9), encoded by (KAS_RS0102925 or WP_002278564.1 or KAS_RS0103670 or KAS_RS0105945) or KAS_RS0100140 or (unknown gene and (WP_002263171.1 or KAS_RS0105765)).
- Nicotinamide adenine dinucleotide phosphate + Prephenate -> 3-(4-hydroxyphenyl)pyruvate + Carbon dioxide + Nicotinamide adenine dinucleotide phosphate - reduced in the cytosol. PrephenateNADP+ oxidoreductase(decarboxylating) (EC 1.3.1.13), encoded by WP_002271132.1 or KAS_RS0103530.
- ATP + proton + Protein tyrosine <-> Protein Tyrosine Phosphate + ADP in the cytosol. ATP:[protein]-L-tyrosine O-phosphotransferase (receptor-type), encoded by WP_002263236.1.

Subsystem: Tyrosine metabolism